Pathway: Fatty acid metabolism - Borrelia chilensis
KEGG pathway bchi01212
Organism: Borrelia chilensis (Prokaryotes > Bacteria > Spirochaetota > Borreliella)
Derived from the reference map by orthology, which does not show that the pathway is active here.
Class: Pathway map

Reactions:
  3-Oxohexanoyl-CoA <=> Butanoyl-CoA + Acetyl-CoA. Acetyl-CoA + Butanoyl-CoA <=> CoA + 3-Oxohexanoyl-CoA (R01177, EC 2.3.1.9). Catalysed by acetyl-CoA C-acetyltransferase: OY14_00530.
  Acetoacetyl-CoA <=> Acetyl-CoA. 2 Acetyl-CoA <=> CoA + Acetoacetyl-CoA (R00238, EC 2.3.1.9). Catalysed by acetyl-CoA C-acetyltransferase: OY14_00530.
  Hexadecanoic acid => Palmitoyl-CoA. ATP + Hexadecanoic acid + CoA <=> AMP + Palmitoyl-CoA + Diphosphate (R01280, EC 6.2.1.3). Catalysed by long-chain-fatty-acid---CoA ligase: OY14_00670, OY14_02940.

Modules complete in this genome:
  beta-Oxidation, acyl-CoA synthesis (M00086)
